585528.15 (emmamglass/bacterialvaginosis_interactions): Cysteine and methionine metabolism
Organism: Gardnerella vaginalis ATCC 14018 = JCM 11026
15 reactions and 17 genes.
The model file names no subsystems; reactions are grouped by the subsystem or pathway that their identifiers have in BiGG, VMH, KEGG or MetaCyc, so a group may be only a fragment of its pathway.
Gene identifiers with a prefix, such as gvg:HMPREF0421_20527, appear to be sequence matches in KEGG and can belong to other species.

1. 3-Mercaptolactate:NAD+ oxidoreductase, EC 1.1.1.27
   3-Mercaptolactate + NAD <-> Mercaptopyruvate + NADH + H+  (cytosol)
   Genes: gvg:HMPREF0421_20527 or gvg:HMPREF0421_20719

2. CGT, EC 2.6.1.1, 2.6.1.3
   L-Glutamate + Mercaptopyruvate <-> L-Cysteine + 2-Oxoglutarate  (cytosol)
   Genes: gvg:HMPREF0421_20325

3. L-Cysteate:2-oxoglutarate aminotransferase, EC 2.6.1.1
   L-Cysteate + 2-Oxoglutarate <-> 3-Sulfopyruvate + L-Glutamate  (cytosol)
   Genes: gvg:HMPREF0421_20325

4. 3-Sulfino-L-Alanine:2-Oxoglutarate Aminotransferase, EC 2.6.1.1
   3-Sulfinoalanine + 2-Oxoglutarate <-> 3-Sulfinopyruvate + L-Glutamate  (cytosol)
   Genes: gvg:HMPREF0421_20325

5. 5'-methylthioadenosine nucleosidase, EC 3.2.2.16, 3.2.2.9
   5-Methylthioadenosine + H2O <-> 5-Methylthio-D-ribose + Adenine  (cytosol)
   Genes: gvg:HMPREF0421_20379 or gvg:HMPREF0421_20349

6. S-Adenosyl-L-homocysteine homocysteinylribohydrolase, EC 3.2.2.9
   S-Adenosyl-homocysteine + H2O <-> S-Ribosylhomocysteine + Adenine  (cytosol)
   Genes: gvg:HMPREF0421_20379 or gvg:HMPREF0421_20349

7. S-(5-deoxy-D-ribos-5-yl)-L-homocysteine homocysteine-lyase[(4S)-4,5-dihydroxypentan-2,3-dione-forming], EC 4.4.1.21
   S-Ribosylhomocysteine -> N-(3-Oxododecanoyl)homoserine lactone + Homocysteine  (cytosol)
   Genes: gvg:HMPREF0421_20913

8. ADENOSYLHOMOCYSTEINASE-RXN, EC 3.3.1.1
   H2O + S-Adenosyl-homocysteine <-> Homocysteine + Adenosine  (cytosol)
   Genes: gvg:HMPREF0421_20382

9. 5-Methyltetrahydropteroyltriglutamate---Homocysteine S-Methyltransferase, EC 2.1.1.14
   5-Methyltetrahydropteroyltri-L-glutamate + Homocysteine -> Tetrahydropteroyltri-L-glutamate + L-Methionine  (cytosol)
   Genes: gvh:HMPREF9231_0819

10. Methionine Adenosyltransferase, EC 2.5.1.6
   L-Methionine + H2O + ATP -> Phosphate + PPi + S-Adenosyl-L-methionine + H+  (cytosol)
   Genes: gvg:HMPREF0421_20762

11. DNA (cytosine-5-)-methyltransferase, EC 2.1.1.37
   DNA cytosine + S-Adenosyl-L-methionine <-> DNA 5-methylcytosine + S-Adenosyl-homocysteine + H+  (cytosol)
   Genes: gvg:HMPREF0421_21313 or ank:AnaeK_3948

12. 5-Methyltetrahydrofolate:L-homocysteine S-methyltransferase, EC 2.1.1.13
   Homocysteine + 5-Methyltetrahydrofolate <-> L-Methionine + Tetrahydrofolate  (cytosol)
   Genes: daa:AKL17_2636

13. L-Serine hydro-lyase (deaminating), EC 4.3.1.17
   L-Serine <-> Dehydroalanine + H2O  (cytosol)
   Genes: gvg:HMPREF0421_20456

14. Serine Acetyltransferase, EC 2.3.1.30
   Acetyl-CoA + L-Serine <-> CoA + O-Acetyl-L-serine  (cytosol)
   Genes: mpl:Mpal_1220 or gvg:HMPREF0421_21032

15. Cysteine Synthase, EC 2.5.1.47, 2.5.1.65
   H2S + O-Acetyl-L-serine -> Acetate + L-Cysteine  (cytosol)
   Genes: pfla:Pflav_073950 or gvg:HMPREF0421_21031